# Fatty acid metabolism - Commensalibacter melissae AMU001
KEGG pathway coq01212
Organism: Commensalibacter melissae AMU001 (Prokaryotes > Bacteria > Alphaproteobacteria > Commensalibacter)
Projected from a reference pathway through KEGG orthologs, so not all of it need apply to this organism.
Class: Pathway map

Fatty acid biosynthesis, elongation (module M00083, complete in this genome)
1) Acetyl-[acyl-carrier protein] + Malonyl-[acyl-carrier protein] => Acetoacetyl-[acp]. Acetyl-[acyl-carrier protein] + Malonyl-[acyl-carrier protein] <=> Acetoacetyl-[acp] + CO2 + Acyl-carrier protein (R04355, EC 2.3.1.179). Catalysed by 3-oxoacyl-[acyl-carrier-protein] synthase II: fabF (D9V35_08085).
2) Acetoacetyl-[acp] => (3R)-3-Hydroxybutanoyl-[acyl-carrier protein]. (3R)-3-Hydroxybutanoyl-[acyl-carrier protein] + NADP+ <=> Acetoacetyl-[acp] + NADPH + H+ (R04533, EC 1.1.1.100). Catalysed by 3-oxoacyl-[acyl-carrier protein] reductase: D9V35_08095.
3) (3R)-3-Hydroxybutanoyl-[acyl-carrier protein] => But-2-enoyl-[acyl-carrier protein]. (3R)-3-Hydroxybutanoyl-[acyl-carrier protein] <=> But-2-enoyl-[acyl-carrier protein] + H2O (R04428, EC 4.2.1.59). Catalysed by 3-hydroxyacyl-[acyl-carrier-protein] dehydratase: fabZ (D9V35_05555).
4) But-2-enoyl-[acyl-carrier protein] => Butyryl-[acp]. Butyryl-[acp] + NAD+ <=> But-2-enoyl-[acyl-carrier protein] + NADH + H+ (R04429, EC 1.3.1.9). Catalysed by enoyl-[acyl-carrier protein] reductase I: fabI (D9V35_00065); enoyl-[acyl-carrier protein] reductase II: D9V35_00775. Alternatively: Butyryl-[acp] + NADP+ <=> But-2-enoyl-[acyl-carrier protein] + NADPH + H+ (R04430, EC 1.3.1.10). Catalysed by enoyl-[acyl-carrier protein] reductase I: fabI.
5) Butyryl-[acp] + Malonyl-[acyl-carrier protein] => 3-Oxohexanoyl-[acp]. Butyryl-[acp] + Malonyl-[acyl-carrier protein] <=> 3-Oxohexanoyl-[acp] + CO2 + Acyl-carrier protein (R04952, EC 2.3.1.179). Catalysed by 3-oxoacyl-[acyl-carrier-protein] synthase II: fabF.
6) 3-Oxohexanoyl-[acp] => (3R)-3-Hydroxyhexanoyl-[acyl-carrier protein]. (3R)-3-Hydroxyhexanoyl-[acyl-carrier protein] + NADP+ <=> 3-Oxohexanoyl-[acp] + NADPH + H+ (R04953, EC 1.1.1.100). Catalysed by 3-oxoacyl-[acyl-carrier protein] reductase: D9V35_08095.
7) (3R)-3-Hydroxyhexanoyl-[acyl-carrier protein] => trans-Hex-2-enoyl-[acp]. (3R)-3-Hydroxyhexanoyl-[acyl-carrier protein] <=> trans-Hex-2-enoyl-[acp] + H2O (R04954, EC 4.2.1.59). Catalysed by 3-hydroxyacyl-[acyl-carrier-protein] dehydratase: fabZ.
8) trans-Hex-2-enoyl-[acp] => Hexanoyl-[acp]. Hexanoyl-[acp] + NAD+ <=> trans-Hex-2-enoyl-[acp] + NADH + H+ (R04955, EC 1.3.1.9). Catalysed by enoyl-[acyl-carrier protein] reductase I: fabI; enoyl-[acyl-carrier protein] reductase II: D9V35_00775. Alternatively: Hexanoyl-[acp] + NADP+ <=> trans-Hex-2-enoyl-[acp] + NADPH + H+ (R04956, EC 1.3.1.10). Catalysed by enoyl-[acyl-carrier protein] reductase I: fabI.
9) Hexanoyl-[acp] + Malonyl-[acyl-carrier protein] => 3-Oxooctanoyl-[acp]. Hexanoyl-[acp] + Malonyl-[acyl-carrier protein] <=> 3-Oxooctanoyl-[acp] + CO2 + Acyl-carrier protein (R04957, EC 2.3.1.179). Catalysed by 3-oxoacyl-[acyl-carrier-protein] synthase II: fabF.
10) 3-Oxooctanoyl-[acp] => (3R)-3-Hydroxyoctanoyl-[acyl-carrier protein]. (3R)-3-Hydroxyoctanoyl-[acyl-carrier protein] + NADP+ <=> 3-Oxooctanoyl-[acp] + NADPH + H+ (R04536, EC 1.1.1.100). Catalysed by 3-oxoacyl-[acyl-carrier protein] reductase: D9V35_08095.
11) (3R)-3-Hydroxyoctanoyl-[acyl-carrier protein] => trans-Oct-2-enoyl-[acp]. (3R)-3-Hydroxyoctanoyl-[acyl-carrier protein] <=> trans-Oct-2-enoyl-[acp] + H2O (R04537, EC 4.2.1.59). Catalysed by 3-hydroxyacyl-[acyl-carrier-protein] dehydratase: fabZ.
12) trans-Oct-2-enoyl-[acp] => Octanoyl-[acp]. Octanoyl-[acp] + NAD+ <=> trans-Oct-2-enoyl-[acp] + NADH + H+ (R04958, EC 1.3.1.9). Catalysed by enoyl-[acyl-carrier protein] reductase I: fabI; enoyl-[acyl-carrier protein] reductase II: D9V35_00775. Alternatively: Octanoyl-[acp] + NADP+ <=> trans-Oct-2-enoyl-[acp] + NADPH + H+ (R04959, EC 1.3.1.10). Catalysed by enoyl-[acyl-carrier protein] reductase I: fabI.
13) Octanoyl-[acp] + Malonyl-[acyl-carrier protein] => 3-Oxodecanoyl-[acp]. Octanoyl-[acp] + Malonyl-[acyl-carrier protein] <=> 3-Oxodecanoyl-[acp] + CO2 + Acyl-carrier protein (R04960, EC 2.3.1.179). Catalysed by 3-oxoacyl-[acyl-carrier-protein] synthase II: fabF.
14) 3-Oxodecanoyl-[acp] => (3R)-3-Hydroxydecanoyl-[acyl-carrier protein]. (3R)-3-Hydroxydecanoyl-[acyl-carrier protein] + NADP+ <=> 3-Oxodecanoyl-[acp] + NADPH (R04534, EC 1.1.1.100). Catalysed by 3-oxoacyl-[acyl-carrier protein] reductase: D9V35_08095.
15) (3R)-3-Hydroxydecanoyl-[acyl-carrier protein] => trans-Dec-2-enoyl-[acp]. (3R)-3-Hydroxydecanoyl-[acyl-carrier protein] <=> trans-Dec-2-enoyl-[acp] + H2O (R04535, EC 4.2.1.59). Catalysed by 3-hydroxyacyl-[acyl-carrier-protein] dehydratase: fabZ.
16) trans-Dec-2-enoyl-[acp] => Decanoyl-[acp]. Decanoyl-[acp] + NAD+ <=> trans-Dec-2-enoyl-[acp] + NADH + H+ (R04961, EC 1.3.1.9). Catalysed by enoyl-[acyl-carrier protein] reductase I: fabI; enoyl-[acyl-carrier protein] reductase II: D9V35_00775. Alternatively: Decanoyl-[acp] + NADP+ <=> trans-Dec-2-enoyl-[acp] + NADPH + H+ (R04962, EC 1.3.1.10). Catalysed by enoyl-[acyl-carrier protein] reductase I: fabI.
17) Decanoyl-[acp] + Malonyl-[acyl-carrier protein] => 3-Oxododecanoyl-[acp]. Decanoyl-[acp] + Malonyl-[acyl-carrier protein] <=> 3-Oxododecanoyl-[acp] + CO2 + Acyl-carrier protein (R04963, EC 2.3.1.179). Catalysed by 3-oxoacyl-[acyl-carrier-protein] synthase II: fabF.
18) 3-Oxododecanoyl-[acp] => (3R)-3-Hydroxydodecanoyl-[acyl-carrier protein]. (3R)-3-Hydroxydodecanoyl-[acyl-carrier protein] + NADP+ <=> 3-Oxododecanoyl-[acp] + NADPH + H+ (R04964, EC 1.1.1.100). Catalysed by 3-oxoacyl-[acyl-carrier protein] reductase: D9V35_08095.
19) (3R)-3-Hydroxydodecanoyl-[acyl-carrier protein] => trans-Dodec-2-enoyl-[acp]. (3R)-3-Hydroxydodecanoyl-[acyl-carrier protein] <=> trans-Dodec-2-enoyl-[acp] + H2O (R04965, EC 4.2.1.59). Catalysed by 3-hydroxyacyl-[acyl-carrier-protein] dehydratase: fabZ.
20) trans-Dodec-2-enoyl-[acp] => Dodecanoyl-[acyl-carrier protein]. Dodecanoyl-[acyl-carrier protein] + NAD+ <=> trans-Dodec-2-enoyl-[acp] + NADH + H+ (R04724, EC 1.3.1.9). Catalysed by enoyl-[acyl-carrier protein] reductase I: fabI; enoyl-[acyl-carrier protein] reductase II: D9V35_00775. Alternatively: Dodecanoyl-[acyl-carrier protein] + NADP+ <=> trans-Dodec-2-enoyl-[acp] + NADPH + H+ (R04725, EC 1.3.1.10). Catalysed by enoyl-[acyl-carrier protein] reductase I: fabI.
21) Dodecanoyl-[acyl-carrier protein] + Malonyl-[acyl-carrier protein] => 3-Oxotetradecanoyl-[acp]. Dodecanoyl-[acyl-carrier protein] + Malonyl-[acyl-carrier protein] <=> 3-Oxotetradecanoyl-[acp] + CO2 + Acyl-carrier protein (R04726, EC 2.3.1.179). Catalysed by 3-oxoacyl-[acyl-carrier-protein] synthase II: fabF.
22) 3-Oxotetradecanoyl-[acp] => (3R)-3-Hydroxytetradecanoyl-[acyl-carrier protein]. (3R)-3-Hydroxytetradecanoyl-[acyl-carrier protein] + NADP+ <=> 3-Oxotetradecanoyl-[acp] + NADPH + H+ (R04566, EC 1.1.1.100). Catalysed by 3-oxoacyl-[acyl-carrier protein] reductase: D9V35_08095.
23) (3R)-3-Hydroxytetradecanoyl-[acyl-carrier protein] => trans-Tetradec-2-enoyl-[acp]. (3R)-3-Hydroxytetradecanoyl-[acyl-carrier protein] <=> trans-Tetradec-2-enoyl-[acp] + H2O (R04568, EC 4.2.1.59). Catalysed by 3-hydroxyacyl-[acyl-carrier-protein] dehydratase: fabZ.
24) trans-Tetradec-2-enoyl-[acp] => Tetradecanoyl-[acp]. Tetradecanoyl-[acp] + NAD+ <=> trans-Tetradec-2-enoyl-[acp] + NADH + H+ (R04966, EC 1.3.1.9). Catalysed by enoyl-[acyl-carrier protein] reductase I: fabI; enoyl-[acyl-carrier protein] reductase II: D9V35_00775. Alternatively: Tetradecanoyl-[acp] + NADP+ <=> trans-Tetradec-2-enoyl-[acp] + NADPH + H+ (R04967, EC 1.3.1.10). Catalysed by enoyl-[acyl-carrier protein] reductase I: fabI.
25) Tetradecanoyl-[acp] + Malonyl-[acyl-carrier protein] => 3-Oxohexadecanoyl-[acp]. Tetradecanoyl-[acp] + Malonyl-[acyl-carrier protein] <=> 3-Oxohexadecanoyl-[acp] + CO2 + Acyl-carrier protein (R04968, EC 2.3.1.179). Catalysed by 3-oxoacyl-[acyl-carrier-protein] synthase II: fabF.
26) 3-Oxohexadecanoyl-[acp] => (3R)-3-Hydroxypalmitoyl-[acyl-carrier protein]. (3R)-3-Hydroxypalmitoyl-[acyl-carrier protein] + NADP+ <=> 3-Oxohexadecanoyl-[acp] + NADPH + H+ (R04543, EC 1.1.1.100). Catalysed by 3-oxoacyl-[acyl-carrier protein] reductase: D9V35_08095.
27) (3R)-3-Hydroxypalmitoyl-[acyl-carrier protein] => trans-Hexadec-2-enoyl-[acp]. (3R)-3-Hydroxypalmitoyl-[acyl-carrier protein] <=> trans-Hexadec-2-enoyl-[acp] + H2O (R04544, EC 4.2.1.59). Catalysed by 3-hydroxyacyl-[acyl-carrier-protein] dehydratase: fabZ.
28) trans-Hexadec-2-enoyl-[acp] => Hexadecanoyl-[acp]. Hexadecanoyl-[acp] + NAD+ <=> trans-Hexadec-2-enoyl-[acp] + NADH + H+ (R04969, EC 1.3.1.9). Catalysed by enoyl-[acyl-carrier protein] reductase I: fabI; enoyl-[acyl-carrier protein] reductase II: D9V35_00775. Alternatively: Hexadecanoyl-[acp] + NADP+ <=> trans-Hexadec-2-enoyl-[acp] + NADPH + H+ (R04970, EC 1.3.1.10). Catalysed by enoyl-[acyl-carrier protein] reductase I: fabI.

Fatty acid biosynthesis, initiation (module M00082, complete in this genome)
1) Acetyl-CoA => Malonyl-CoA. ATP + Acetyl-CoA + HCO3- <=> ADP + Orthophosphate + Malonyl-CoA (R00742, EC 6.4.1.2). Catalysed by acetyl-CoA carboxylase, biotin carboxylase subunit: accC (D9V35_00145); acetyl-CoA carboxylase carboxyl transferase subunit alpha: D9V35_06465; acetyl-CoA carboxylase carboxyl transferase subunit beta: D9V35_08770; acetyl-CoA carboxylase biotin carboxyl carrier protein: accB (D9V35_00140).
2) Malonyl-CoA => Malonyl-[acyl-carrier protein]. Malonyl-CoA + Acyl-carrier protein <=> CoA + Malonyl-[acyl-carrier protein] (R01626, EC 2.3.1.39). Catalysed by [acyl-carrier-protein] S-malonyltransferase: fabD (D9V35_08100).
3) From the substrate of step 1: Acetyl-CoA => Acetyl-[acyl-carrier protein]. Reaction R01624. No gene is listed for this step.
4) Acetyl-[acyl-carrier protein] + Malonyl-[acyl-carrier protein] => Acetoacetyl-[acp]. Reaction R04355 (fabF), as in step 1 of module M00083.
Alternative to steps 3-4: Acetyl-CoA + Malonyl-[acyl-carrier protein] => Acetoacetyl-[acp]. Acetyl-CoA + Malonyl-[acyl-carrier protein] <=> Acetoacetyl-[acp] + CoA + CO2 (R10707, EC 2.3.1.180). Catalysed by 3-oxoacyl-[acyl-carrier-protein] synthase III: D9V35_04045.

Further reactions
Hexadecanoyl-[acp] => 3-Oxostearoyl-[acp]. Hexadecanoyl-[acp] + Malonyl-[acyl-carrier protein] <=> 3-Oxostearoyl-[acp] + Acyl-carrier protein + CO2 (R07762, EC 2.3.1.179). Catalysed by 3-oxoacyl-[acyl-carrier-protein] synthase II: fabF.
3-Oxostearoyl-[acp] => (3R)-3-Hydroxyoctadecanoyl-[acyl-carrier protein]. 3-Oxostearoyl-[acp] + NADPH + H+ <=> (3R)-3-Hydroxyoctadecanoyl-[acyl-carrier protein] + NADP+ (R07763, EC 1.1.1.100). Catalysed by 3-oxoacyl-[acyl-carrier protein] reductase: D9V35_08095.
(3R)-3-Hydroxyoctadecanoyl-[acyl-carrier protein] => (2E)-Octadecenoyl-[acp]. (3R)-3-Hydroxyoctadecanoyl-[acyl-carrier protein] <=> (2E)-Octadecenoyl-[acp] + H2O (R07764, EC 2.3.1.-, 4.2.1.-). Catalysed by 3-hydroxyacyl-[acyl-carrier-protein] dehydratase: fabZ.
(2E)-Octadecenoyl-[acp] => Octadecanoyl-[acyl-carrier protein]. (2E)-Octadecenoyl-[acp] + NADH + H+ <=> Octadecanoyl-[acyl-carrier protein] + NAD+ (R07765, EC 1.3.1.9). Catalysed by enoyl-[acyl-carrier protein] reductase I: fabI; enoyl-[acyl-carrier protein] reductase II: D9V35_00775.

Modules complete in this genome
Fatty acid biosynthesis, initiation (M00082)
Fatty acid biosynthesis, elongation (M00083)
